One subsystem of Path2Models BMID000000142135, a genome-scale metabolic model of Helicobacter pylori (strain 35A): 2 reactions and 1 gene.
The model assigns no subsystems; reactions are grouped by the KEGG pathway of their KEGG reaction, so a group may be only a fragment of its pathway. Arrows are two-way because the pipeline did not curate directions.

reaction | equation | compartment | EC | gene rule | PMID
butanoyl-CoA:acetyl-CoA C-butanoyltransferase | CoA + 3-oxohexanoyl-CoA <-> acetyl-CoA(4-) + butanoyl-CoA | intracellular | 2.3.1.155, 2.3.1.16, 2.3.1.9 | HMPREF4655_20912 | -
Acetyl-CoA:acetyl-CoA C-acetyltransferase | CoA + acetoacetyl-CoA(4-) <-> 2 acetyl-CoA(4-) | intracellular | 2.3.1.16, 2.3.1.9 | HMPREF4655_20912 | -

Subsystem: Fatty acid degradation